One subsystem of Path2Models BMID000000140400, a genome-scale metabolic model of Eubacterium limosum (strain KIST612): 7 reactions and 8 genes.
The model assigns no subsystems; reactions are grouped by the KEGG pathway of their KEGG reaction, so a group may be only a fragment of its pathway. Arrows are two-way because the pipeline did not curate directions.

reaction | equation | compartment | EC | gene rule | PMID
L-tyrosine:2-oxoglutarate aminotransferase | 2-oxoglutarate + L-tyrosine zwitterion <-> 3-(4-hydroxyphenyl)pyruvate + L-glutamate | intracellular | 2.6.1.1, 2.6.1.5, 2.6.1.57, 2.6.1.9 | ELI_0170 or ELI_1218 or ELI_0360 or ELI_1699 or MetaCyc_GH0C_1697_MONOMER | -
L-Tyrosine:oxygen oxidoreductase (deaminating) | H(+) + H2O + dioxygen + L-tyrosine zwitterion <-> H(+) + NH4(+) + 3-(4-hydroxyphenyl)pyruvate + hydrogen peroxide | intracellular | 1.4.3.2 | ELI_0170 or ELI_0360 or ELI_1218 or ELI_1699 | -
L-tyrosine:pyruvate aminotransferase | pyruvate + L-tyrosine zwitterion <-> 3-(4-hydroxyphenyl)pyruvate + L-alanine zwitterion | intracellular | 2.6.1.58 | ELI_0170 or ELI_0360 or ELI_1218 or ELI_1699 | -
4-hydroxy-2-oxo-heptandioate succinate semialdehyde-lyase (pyruvate-forming) | 4-oxobutanoate + pyruvate <-> 4-hydroxy-2-ketopimelate | intracellular | 4.1.2.-, 4.1.2.n4 | ELI_2935 | -
3,4-Dihydroxyphenylacetate:oxygen 2,3-oxidoreductase (decyclizing) | H(+) + 5-Carboxymethyl-2-hydroxymuconic semialdehyde <-> dioxygen + (3,4-dihydroxyphenyl)acetate | intracellular | 1.13.11.15 | MetaCyc_GH0C_2030_MONOMER | -
3,4-dihydroxyphenylethyleneglycol:NAD+ oxidoreductase | 3,4-dihydroxyphenylethyleneglycol + NAD(+) <-> H(+) + NADH(2-) + 3,4-dihydroxymandelaldehyde | intracellular | 1.1.1.1 | MetaCyc_GH0C_2742_MONOMER | -
4-Hydroxyphenylethanol:NAD+ oxidoreductase | H(+) + NADH(2-) + (4-hydroxyphenyl)acetaldehyde <-> 2-(4-hydroxyphenyl)ethanol + NAD(+) | intracellular | 1.1.1.1, 1.1.1.90 | MetaCyc_GH0C_2742_MONOMER | -

Genes: ELI_0170, ELI_1218, ELI_0360, ELI_1699, MetaCyc_GH0C_1697_MONOMER, ELI_2935, MetaCyc_GH0C_2742_MONOMER, MetaCyc_GH0C_2030_MONOMER

Subsystem: Tyrosine metabolism